GCA_003086375-draft (mjrimon/Sulfolobus-panGEM): NAD salvage pathway I (PNC VI cycle)
Organism: an organism or community that the file does not name
3 reactions and 2 genes.

1. ATP:nicotinamide-nucleotide adenylyltransferase, EC 2.7.7.1
   ATP + Nicotinamide ribonucleotide <=> NAD + PPi  (cytosol)
   Genes: PVU70639.1

2. Nicotinamide amidohydrolase, EC 3.5.1.19
   H2O + Nicotinamide => NH3 + Niacin  (cytosol)
   Genes: PVU70849.1

3. ATP:nicotinamide-nucleotide adenylyltransferase, EC 2.7.7.1
   ATP + Nicotinate ribonucleotide <=> PPi + Deamido-NAD  (cytosol)
   Genes: PVU70639.1